Bacterial chemotaxis - Exiguobacterium sp. AT1b
KEGG pathway eat02030
Organism: Exiguobacterium sp. AT1b (Prokaryotes > Bacteria > Bacilli > Exiguobacterium)
The steps and any description are KEGG's general ones. This genome's genes are matched to them by orthology.
Class: Cellular Processes > Cell motility

Chemotaxis is the process by which cells sense chemical gradients in their environment and then move towards more favorable conditions. In chemotaxis, events at the receptors control autophosphorylation of the CheA histidine kinase, and the phosphohistidine is the substrate for the response regulator CheY, which catalyzes the transfer of the phosphoryl group to a conserved aspartate. The resulting CheY-P can interact with the switch mechanism in the motor. This interaction causes a change in behavior, such as in direction or speed of rotation of flagella.

## Interactions and regulation (reference wiring, genes placed by orthology)
  EAT1b_2936 [cheA] activates EAT1b_2927 [cheY] and EAT1b_0471 [cheV] by phosphorylation.
  EAT1b_2927 [cheY] acts indirectly on the complex of EAT1b_2926 [fliN] + EAT1b_2925 [fliM] + EAT1b_2915 [fliG].
  EAT1b_2927 [cheY] dissociates from EAT1b_2938 [cheC].
  EAT1b_2938 [cheC] binds EAT1b_2939 [cheD].
  EAT1b_2939 [cheD] activates EAT1b_1245 [mcp] group (EAT1b_1245 [mcp], EAT1b_1242 [mcp], EAT1b_0918 [mcp], EAT1b_0170 [mcp], EAT1b_1157 [mcp], EAT1b_1158 [mcp], EAT1b_0995 [mcp], EAT1b_1290 [mcp], EAT1b_2697 [mcp]).
  EAT1b_1245 [mcp] group activates the complex of EAT1b_2937 [cheW] + EAT1b_2936 [cheA].
  The complex of EAT1b_2926 [fliN] + EAT1b_2925 [fliM] + EAT1b_2915 [fliG] acts indirectly on the complex of EAT1b_2017 [motA] + EAT1b_2016 [motB].
  EAT1b_2997 [cheR] activates and inhibits EAT1b_1245 [mcp] group by methylation.
  EAT1b_2926 [fliN] inhibits EAT1b_2927 [cheY] by dephosphorylation.
  D-Ribose activates EAT1b_1515 [rbsB]/EAT1b_0583 [rbsB].

## Genes
  EAT1b_1245: methyl-accepting chemotaxis sensory transducer [K03406]
  EAT1b_1242: methyl-accepting chemotaxis sensory transducer [K03406]
  EAT1b_0918: methyl-accepting chemotaxis sensory transducer [K03406]
  EAT1b_0170: methyl-accepting chemotaxis sensory transducer with Cache sensor [K03406]
  EAT1b_1157: methyl-accepting chemotaxis sensory transducer [K03406]
  EAT1b_1158: methyl-accepting chemotaxis sensory transducer [K03406]
  EAT1b_0995: methyl-accepting chemotaxis sensory transducer [K03406]
  EAT1b_1290: methyl-accepting chemotaxis sensory transducer [K03406]
  EAT1b_2697: methyl-accepting chemotaxis sensory transducer [K03406]
  EAT1b_1515: periplasmic binding protein/LacI transcriptional regulator [K10439]
  EAT1b_0583: periplasmic binding protein/LacI transcriptional regulator [K10439]
  EAT1b_2936: CheA signal transduction histidine kinase [K03407; EC 2.7.13.3]
  EAT1b_2937: CheW protein [K03408]
  EAT1b_2927: response regulator receiver protein [K03413]
  EAT1b_2938: CheC, inhibitor of MCP methylation [K03410]
  EAT1b_0471: response regulator receiver modulated CheW protein [K03415]
  EAT1b_2939: CheD [K03411; EC 3.5.1.44]
  EAT1b_2997: MCP methyltransferase, CheR-type [K00575; EC 2.1.1.80]
  EAT1b_2915: flagellar motor switch protein FliG [K02410]
  EAT1b_2925: flagellar motor switch protein FliM [K02416]
  EAT1b_2926: CheC, inhibitor of MCP methylation / FliN fusion protein [K02417]
  EAT1b_2017: MotA/TolQ/ExbB proton channel [K02556]
  EAT1b_2016: OmpA/MotB domain protein [K02557]
